Citric Acid Cycle in Bacteroides thetaiotaomicron VPI-5482
Subsystem of iexGF_MM_BT (opencobra/cobratoolbox), a genome-scale metabolic model of Bacteroides thetaiotaomicron VPI-5482. It holds 17 reactions and 33 genes.

- MMatp + MMcoa + MMcit → MMadp + MMpi + MMaccoa + MMoaa in the cytosol. ATP-Citrate lyase, encoded by 104112.1 or 104112.2.
- MMnad + MMmal-L ⇌ MMh + MMnadh + MMoaa in the cytosol. malate dehydrogenase, encoded by 76668.1 or 17449.1.
- MMcit ⇌ MMicit in the cytosol. aconitase, encoded by 11428.1 or 64602.1.
- MMnadp + MMicit → MMnadph + MMakg + MMco2 in the cytosol. isocitrate dehydrogenase (NADP), encoded by 15926.1.
- MMcit → MMac + MMoaa in the cytosol. Citrate lyase, encoded by 69634.1 or 69634.2.
- MMh2o + MMfum ⇌ MMmal-L in the cytosol. fumarase, encoded by 14194.1.
- MMnadp + MMicit → MMakg + MMco2 + MMnadph in the compartment x. Isocitrate dehydrogenase (NADP+), encoded by 15926.1.
- MMfad + MMsucc ⇌ MMfadh2 + MMfum in the mitochondrion. succinate dehydrogenase, encoded by 66945.1 and 66052.1 and 67680.1 and 66925.1.
- MMh2o + MMfum ⇌ MMmal-L in the mitochondrion. fumarase, mitochondrial, encoded by 14194.1.
- MMnad + MMmal-L ⇌ MMh + MMnadh + MMoaa in the mitochondrion. malate dehydrogenase, mitochondrial, encoded by 17448.1.
- MMh2o + MMaccoa + MMoaa → MMh + MMcoa + MMcit in the mitochondrion. citrate synthase, encoded by 12974.1 or 12974.2.
- MMcit ⇌ MMicit in the mitochondrion. Aconitate hydratase, encoded by 11429.1.
- MMnad + MMicit → MMakg + MMco2 + MMnadh in the mitochondrion. Isocitrate dehydrogenase (NAD+), encoded by 15929.1 and 67834.1 and 170718.1 or 15929.1 and 67834.1 and 170718.2 or 15929.1 and 67834.1 and 170718.3 or 67834.1 and 170718.1 and 15929.2 or 67834.1 and 15929.2 and 170718.2 or 15929.2 and 67834.1 and 170718.3.
- MMakg + MMcoa + MMnad → MMco2 + MMnadh + MMsuccoa in the mitochondrion. 2-oxoglutarate dehydrogenase, encoded by 78920.1 or 18293.1 or (27402.1 and 13382.1) or 18293.2.
- MMnadp + MMicit ⇌ MMnadph + MMakg + MMco2 in the mitochondrion. Isocitrate dehydrogenase (NADP+), encoded by 269951.1.
- MMcoa + MMgtp + MMsucc ⇌ MMpi + MMgdp + MMsuccoa in the mitochondrion. Succinate--CoA ligase (GDP-forming), encoded by 20917.1 and 56451.1.
- MMcoa + MMatp + MMsucc ⇌ MMadp + MMpi + MMsuccoa in the mitochondrion. Succinate--CoA ligase (ADP-forming), encoded by 56451.1 and 20916.1.